AGORA2 Bacillus cereus VD169: Vitamin B12 metabolism
Organism: Bacillus cereus VD169
12 reactions and 10 genes.

1. Cobinamide adenyltransferase (CBIAT), EC 2.5.1.17
   ATP + Cobinamide + H+ <-> Adenosyl cobinamide + triphosphate(5-)  (cytosol)
   MetaNetX MNXR81868

2. Adenosyl cobinamide kinase (ADOCBIK), EC 2.7.1.156
   Adenosyl cobinamide + ATP -> Adenosyl cobinamide phosphate + ADP + H+  (cytosol)
   MetaNetX MNXR81559

3. Adenosyl cobinamide phosphate guanyltransferase (ACBIPGT), EC 2.7.1.156
   Adenosyl cobinamide phosphate + GTP + H+ -> Adenosine-GDP-cobinamide + Diphosphate  (cytosol)
   MetaNetX MNXR356

4. Adenosylcobalamin 5-phosphate synthase (ADOCBLS), EC 3.1.3.73
   Adenosine-GDP-cobinamide + N1-(alpha-D-ribosyl)-5,6-dimethylbenzimidazole -> Adenosylcobalamin + GMP + H+  (cytosol)
   MetaNetX MNXR81563

5. precorrin-5 C1-methyltransferase (CPC5MT), EC 2.1.1.-
   S-Adenosyl-L-methionine + cobalt-precorrin 5 + H2O -> Acetaldehyde + S-Adenosyl-L-homocysteine + cobalt-precorrin 6 + H+  (cytosol)
   Genes: IKA_RS05560 or WP_000444382.1
   MetaNetX MNXR68569

6. S adenosyl L methionine precorrin 1 C methyltransferase (P1CM)
   S-Adenosyl-L-methionine + Precorrin 1 <-> S-Adenosyl-L-homocysteine + dihydrosirohydrochlorin  (cytosol)
   Genes: IKA_RS09795 or IKA_RS06620
   MetaNetX MNXR6043

7. S adenosyl L methionine uroporphyrinogen III C methyltransferase (UPP3MT3)
   S-Adenosyl-L-methionine + Uroporphyrinogen III <-> S-Adenosyl-L-homocysteine + H+ + Precorrin 1  (cytosol)
   Genes: IKA_RS09795 or IKA_RS06620
   MetaNetX MNXR5475

8. sirohydrochlorin dehydrogenase (NAD) (SHCHD2), EC 1.3.1.76, 2.1.1.107
   dihydrosirohydrochlorin + NAD+ -> H+ + NADH + sirohydrochlorin  (cytosol)
   Genes: 1053241.3.1259_2.peg or 1053241.3.1261_1.peg or 1053241.3.1898_1.peg or 1053241.3.1900_2.peg
   MetaNetX MNXR69898

9. sirohydrochlorin ferrochelatase (SHCHF), EC 2.1.1.107, 1.3.1.76, 4.99.1.4
   Fe2+ + sirohydrochlorin -> 3 H+ + Siroheme  (cytosol)
   MetaNetX MNXR69900

10. Oxygen Independent coproporphyrinogen-III oxidase (CPPPGO2), EC 1.3.99.22
   2 S-Adenosyl-L-methionine + Coproporphyrinogen III -> 2 CO2 + 2 5-Deoxyadenosine + 2 L-methionine + Protoporphyrinogen IX  (cytosol)
   Genes: IKA_RS04010
   MetaNetX MNXR1273

11. cob(I)yrinic acid a,c-diamide adenosyltransferase (CYRDAAT), EC 2.5.1.17
   ATP + Cob(I)yrinate a,c diamide + H+ -> Adenosyl cobyrinate diamide + triphosphate(5-)  (cytosol)
   Genes: 1053241.3.1310_30.peg
   MetaNetX MNXR82082

12. alpha-ribazole 5-phosphate phosphatase (RZ5PP), EC 3.1.3.-
   N1-(5-Phospho-alpha-D-ribosyl)-5,6-dimethylbenzimidazole + H2O -> phosphate + N1-(alpha-D-ribosyl)-5,6-dimethylbenzimidazole  (cytosol)
   MetaNetX MNXR4671